De Novo Triacylglycerol Biosynthesis TG(14:0/20:5(5Z,8Z,11Z,14Z,17Z)/22:4(7Z,10Z,13Z,16Z)) (SMP0064286, PW065296)

Organism: Mus musculus
Category: Metabolic

Summary
A triglyceride (TG, triacylglycerol, TAG, or triacylglyceride) is an ester derived from glycerol and three fatty acids. Triglycerides are the main constituents of body fat in humans and other animals, as well as vegetable fat. They are also present in the blood to enable the bidirectional transference of adipose fat and blood glucose from the liver, and are a major component of human skin oils (Wikipedia). De novo biosynthesis of triglycerides is also known as the phosphatidic acid pathway, and it is mainly associated with the liver and adipose tissue. All membrane-localized enzymes are coloured dark green in the image. First, dihydroxyacetone phosphate (or glycerone phosphate) from glycolysis is used by the cytosolic enzyme glycerol-3-phosphate dehydrogenase [NAD(+)] to synthesize sn-glycerol 3-phosphate. Second, the mitochondrial outer membrane enzyme glycerol-3-phosphate acyltransferase esterifies an acyl-group to the sn-1 position of sn-glycerol 3-phosphate to form 1-acyl-sn-glycerol 3-phosphate (lysophosphatidic acid or LPA). The next three steps are localized to the endoplasmic reticulum membrane. The enzyme 1-acyl-sn-glycerol-3-phosphate acyltransferase converts LPA into phosphatidic acid (1,2-diacyl-sn-glycerol 3-phosphate) by esterifying an acyl-group to the sn-2 position of the glycerol backbone. Next, magnesium-dependent phosphatidate phosphatase catalyzes the conversion of phosphatidic acid into diacylglycerol. Last, the enzyme diacylglycerol O-acyltransferase synthesizes triacylglycerol from diacylglycerol and a fatty acyl-CoA.

Reactions
1. NADH + Dihydroxyacetone phosphate + Hydrogen Ion => NAD + Glycerol 3-phosphate; enzyme: Glycerol-3-phosphate dehydrogenase [NAD(+)], cytoplasmic (Gpd1)
2. Tetradecanoyl-CoA + Glycerol 3-phosphate => Coenzyme A + LPA(14:0/0:0); enzyme: Glycerol-3-phosphate acyltransferase 1, mitochondrial (Gpam)
3. Transport: LPA(14:0/0:0) [Mitochondrial Outer Membrane] => LPA(14:0/0:0) [Endoplasmic Reticulum Membrane]
4. Eicosapentaenoyl-CoA + LPA(14:0/0:0) => Coenzyme A + PA(14:0/20:5(5Z,8Z,11Z,14Z,17Z)); enzyme: 1-acyl-sn-glycerol-3-phosphate acyltransferase beta (Agpat2)
5. Water + PA(14:0/20:5(5Z,8Z,11Z,14Z,17Z)) => DG(14:0/20:5(5Z,8Z,11Z,14Z,17Z)/0:0) + Phosphate; enzyme: Phosphatidate phosphatase LPIN1 (Lpin1)
6. DG(14:0/20:5(5Z,8Z,11Z,14Z,17Z)/0:0) + Adrenoyl-CoA => Coenzyme A + TG(14:0/20:5(5Z,8Z,11Z,14Z,17Z)/22:4(7Z,10Z,13Z,16Z)); enzyme: Diacylglycerol O-acyltransferase 1 (Dgat1)

Linked pathways
Glycolysis via Dihydroxyacetone phosphate

Proteins
Diacylglycerol O-acyltransferase 1 (Dgat1, Q9Z2A7); Glycerol-3-phosphate acyltransferase 1, mitochondrial (Gpam, Q61586); Phosphatidate phosphatase LPIN1 (Lpin1, Q91ZP3); 1-acyl-sn-glycerol-3-phosphate acyltransferase beta (Agpat2, Q8K3K7); Glycerol-3-phosphate dehydrogenase [NAD(+)], cytoplasmic (Gpd1, P13707)

Metabolites
Adrenoyl-CoA; Coenzyme A; DG(14:0/20:5(5Z,8Z,11Z,14Z,17Z)/0:0); Dihydroxyacetone phosphate; Eicosapentaenoyl-CoA; Glycerol 3-phosphate; Hydrogen Ion; LPA(14:0/0:0); NAD; NADH; PA(14:0/20:5(5Z,8Z,11Z,14Z,17Z)); Phosphate; TG(14:0/20:5(5Z,8Z,11Z,14Z,17Z)/22:4(7Z,10Z,13Z,16Z)); Tetradecanoyl-CoA; Water